Aminoacid metabolism in an organism or community that the file does not name
Subsystem of alpha_day_RS_DM (Subasree514/Flux_Simulations), a genome-scale metabolic model of an organism or community that the file does not name. It holds 13 reactions.

1. NO synthesis from Arginine,Mitochondrial, EC 1.14.13.39
   2 L-Arginine + 3 NADPH + 4 OXYGEN-MOLECULE + H+ -> 2 L-CITRULLINE + 3 NADP + 4 H2O + 2 Nitric oxide  (mitochondrion)

2. Acetylornithine aminotransferase, Mitochondrial, EC 2.6.1.11
   L-Glutamate + N-acetyl-L-glutamate-5-semialdehyde <-> 2-KETOGLUTARATE + N(2)-Acetyl-L-Ornithine  (mitochondrion)

3. glutamate N-acetyltransferase, Mitochondria, EC 2.3.1.35
   L-Glutamate + N(2)-Acetyl-L-Ornithine -> L-ORNITHINE + ACETYL-GLU  (mitochondrion)

4. NO synthesis from Arginine,Peroxisomal, EC 1.14.13.39
   3 NADPH + 4 OXYGEN-MOLECULE + H+ + 2 L-Arginine -> 3 NADP + 4 H2O + 2 Nitric oxide + 2 L-Citrulline  (peroxisome)

5. Cystine lyase, Apoplastic, EC 4.4.1.35
   H2O + L-Cystine <-> NH3 + Pyruvate + Thiocysteine  (extracellular)

6. Cystine lyase, Vacuolar, EC 4.4.1.35
   H2O + L-Cystine <-> NH3 + Thiocysteine + Pyruvate  (vacuole)

7. Cystathionine gamma-synthase 1, chloroplastic, EC 2.5.1.48
   L-Cysteine + O-Succinylhomoserine <-> L-CYSTATHIONINE + 2 H+ + Succinate  (plastid)

8. Probable amino-acid acetyltransferase NAGS2, chloroplastic, EC 2.3.1.1
   ACETYL-COA + L-Glutamate -> ACETYL-GLU + CO-A + H+  (plastid)

9. Cytosolic nonspecific dipeptidase,Cytoplasmic, EC 3.4.13.18
   H2O + L-Cysteinylglycine -> L-Cysteine + Glycine  (cytoplasm)

10. Bifunctional cystathionine gamma-lyase, Cytoplasmic, EC 4.4.1.1
   H2O + L-Cystathionine <-> NH3 + L-Cysteine + 2-Oxobutanoate  (cytoplasm)

11. Oxoproline formation
   Gamma-L-Glutamyl-L-Cysteine -> L-Cysteine + 5-Oxoprolinate  (cytoplasm)

12. 5-oxoprolinase,Cytoplasmic, EC 3.5.2.9
   ATP + 2 H2O + 5-Oxoprolinate -> ADP + L-Glutamate + H+ + Pi  (cytoplasm)

13. Cystine lyase, Cytoplasmic, EC 4.4.1.35
   H2O + L-Cystine <-> NH3 + Pyruvate + Thiocysteine  (cytoplasm)